AGORA2 Comamonas testosteroni ATCC 11996: Cell wall biosynthesis
Organism: Comamonas testosteroni ATCC 11996
21 reactions and 19 genes.

reaction | equation | compartment | EC | gene rule | PMID
glucosamine-1-phosphate N-acetyltransferase | Acetyl-CoA + D-Glucosamine 1-phosphate -> N-Acetyl-D-glucosamine 1-phosphate + CoA + H+ | cytosol | 2.3.1.157 | CTATCC11996_RS03205 and CTATCC11996_RS03205 | -
glutamine synthetase (uaaAgld) | ATP + Ammonium + Undecaprenyl-diphospho-N-acetylmuramoyl-(N-acetylglucosamine)-L-alanyl-D-glutamyl-L-lysyl-D-alanyl-D-alanine -> ADP + H+ + phosphate + Undecaprenyl-diphospho-N-acetylmuramoyl-(N-acetylglucosamine)-L-alanyl-D-glutaminyl-L-lysyl-D-alanyl-D-alanine | cytosol | 6.3.1.2 | CTATCC11996_RS14710 | -
Hexadecanoyl(palmitoyl)-glycerol-3-phosphate O-acyltransferase | Glycerol 3-phosphate + fa6coa,Iso-C16:0 CoA Isohexadecanoyl-CoA <-> 1-hexadecanoyl-sn-glycerol 3-phosphate + CoA | cytosol | - | CTATCC11996_RS21805 and CTATCC11996_RS12740 | -
phosphoglucosamine mutase | D-Glucosamine 1-phosphate <-> D-Glucosamine 6-phosphate | cytosol | 5.4.2.10 | CTATCC11996_RS05830 or CTATCC11996_RS21155 | -
Stearoyl-glycerol-3-phosphate O-acyltransferase | Glycerol 3-phosphate + Stearoyl-CoA (n-C18:0CoA) -> 1-octadecanoyl-sn-glycerol 3-phosphate + CoA | cytosol | - | CTATCC11996_RS21805 and CTATCC11996_RS12740 | -
Tetradecanoyl-CoA(myristoyl)-glycerol-3-phosphate O-acyltransferase | Glycerol 3-phosphate + Tetradecanoyl-CoA (n-C14:0CoA) <-> 1-tetradecanoyl-sn-glycerol 3-phosphate + CoA | cytosol | - | CTATCC11996_RS12740 and CTATCC11996_RS21805 | -
DTDP-4-Dehydrorhamnose 3, 5-Epimerase | dTDP-4-dehydro-6-deoxy-alpha-D-glucose(2-) -> dTDP-4-dehydro-6-deoxy-L-mannose(2-) | cytosol | 5.1.3.13 | CTATCC11996_RS04100 | -
UDP-N-acetylenolpyruvoylglucosamine reductase | H+ + NADPH + UDP-N-acetyl-3-O-(1-carboxyvinyl)-D-glucosamine -> NADP+ + UDP-N-acetylmuramate | cytosol | 1.1.1.158 | CTATCC11996_RS21765 | -
UDP-N-acetylmuramoyl-L-alanine synthetase | L-alanine + ATP + UDP-N-acetylmuramate -> ADP + H+ + phosphate + UDP-N-acetylmuramoyl-L-alanine | cytosol | 6.3.2.8 | CTATCC11996_RS23025 | -
UDP-N-acetylmuramoyl-L-alanyl-D-glutamate synthetase | ATP + D-Glutamate + UDP-N-acetylmuramoyl-L-alanine -> ADP + H+ + phosphate + UDP-N-acetylmuramoyl-L-alanyl-D-glutamate | cytosol | 6.3.2.9 | CTATCC11996_RS23040 | -
UDP-N-acetylmuramoyl-L-alanyl-D-glutamyl-meso-2,6-diaminopimelate synthetase | meso-2,6-Diaminoheptanedioate + ATP + UDP-N-acetylmuramoyl-L-alanyl-D-glutamate -> ADP + H+ + phosphate + UDP-N-acetylmuramoyl-L-alanyl-D-gamma-glutamyl-meso-2,6-diaminopimelate | cytosol | 6.3.2.13 | CTATCC11996_RS23055 | -
UDP-N-acetylmuramoyl-L-alanyl-D-glutamyl-meso-2,6-diaminopimeloyl-D-alanyl-D-alanine synthetase | D-Alanyl-D-alanine + ATP + UDP-N-acetylmuramoyl-L-alanyl-D-gamma-glutamyl-meso-2,6-diaminopimelate -> ADP + H+ + phosphate + UDP-N-acetylmuramoyl-L-alanyl-D-glutamyl-meso-2,6-diaminopimeloyl-D-alanyl-D-alanine | cytosol | 6.3.2.15 | - | -
phospho-N-acetylmuramoyl-pentapeptide-transferase (meso-2,6-diaminopimelate) | Undecaprenyl phosphate + UDP-N-acetylmuramoyl-L-alanyl-D-glutamyl-meso-2,6-diaminopimeloyl-D-alanyl-D-alanine -> Undecaprenyl-diphospho-N-acetylmuramoyl-L-alanyl-D-glutamyl-meso-2,6-diaminopimeloyl-D-alanyl-D-alanine + UMP | cytosol | 2.7.8.13 | CTATCC11996_RS23045 | -
UDP-N-acetylglucosamine-N-acetylmuramyl-(pentapeptide)pyrophosphoryl-undecaprenol N-acetylglucosamine transferase | UDP-N-acetyl-alpha-D-glucosamine(2-) + Undecaprenyl-diphospho-N-acetylmuramoyl-L-alanyl-D-glutamyl-meso-2,6-diaminopimeloyl-D-alanyl-D-alanine -> H+ + Undecaprenyl-diphospho-N-acetylmuramoyl-(N-acetylglucosamine)-L-ala-D-glu-meso-2,6-diaminopimeloyl-D-ala-D-ala + UDP | cytosol | 2.4.1.227 | CTATCC11996_RS23030 | -
glutamine synthetase (uaagmda) | ATP + Ammonium + Undecaprenyl-diphospho-N-acetylmuramoyl-(N-acetylglucosamine)-L-ala-D-glu-meso-2,6-diaminopimeloyl-D-ala-D-ala -> ADP + H+ + phosphate + Undecaprenyl-diphospho-N-acetylmuramoyl-(N-acetylglucosamine)-L-alanyl-D-glutaminyl-meso-2,6-diaminopimeloyl-D-alanyl-D-alanine | cytosol | 6.3.1.2 | CTATCC11996_RS14710 | -
Peptidoglycan subunit synthesis | Peptidoglycan polymer (n-1 subunits) + H+ + Undecaprenyl-diphospho-N-acetylmuramoyl-(N-acetylglucosamine)-L-ala-D-glu-meso-2,6-diaminopimeloyl-D-ala-D-ala -> Peptidoglycan polymer (n subunits) + CO2 + Undecaprenyl diphosphate | cytosol | - | CTATCC11996_RS01810 or CTATCC11996_RS06135 or CTATCC11996_RS12890 | -
undecaprenyl-diphosphatase | H2O + Undecaprenyl diphosphate -> H+ + phosphate + Undecaprenyl phosphate | cytosol | 3.6.1.27 | CTATCC11996_RS18590 or CTATCC11996_RS17975 | -
phospho-N-acetylmuramoyl-pentapeptide-transferase (gamma-glutamate) | UDP-N-acetylmuramoyl-L-alanyl-gamma-D-glutamyl-L-lysyl-D-alanyl-D-alanine + Undecaprenyl phosphate -> Undecaprenyl-diphospho-N-acetylmuramoyl-L-alanyl-gamma-D-glutamyl-L-lysyl-D-alanyl-D-alanine + UMP | cytosol | 2.7.8.13 | CTATCC11996_RS23045 | -
UDP-N-acetylglucosamine-N-acetylmuramyl-(pentapeptide)pyrophosphoryl-undecaprenol N-acetylglucosamine transferase | Undecaprenyl-diphospho-N-acetylmuramoyl-L-alanyl-gamma-D-glutamyl-L-lysyl-D-alanyl-D-alanine + UDP-N-acetyl-alpha-D-glucosamine(2-) -> H+ + Undecaprenyl-diphospho-N-acetylmuramoyl-(N-acetylglucosamine)-L-alanyl-gamma-D-glutamyl-L-lysyl-D-alanyl-D-alanine + UDP | cytosol | 2.4.1.227 | CTATCC11996_RS23030 | -
glutamine synthetase (uaaGgla) | ATP + Ammonium + Undecaprenyl-diphospho-N-acetylmuramoyl-(N-acetylglucosamine)-L-alanyl-gamma-D-glutamyl-L-lysyl-D-alanyl-D-alanine -> ADP + H+ + phosphate + Undecaprenyl-diphospho-N-acetylmuramoyl-(N-acetylglucosamine)-L-alanyl-D-isoglutaminyl-L-lysyl-D-alanyl-D-alanine | cytosol | 6.3.1.2 | CTATCC11996_RS14710 | -
Undecaprenyl diphosphate synthase | Farnesyl diphosphate + 8 Isopentenyl diphosphate -> 8 Diphosphate + Undecaprenyl diphosphate | cytosol | 2.5.1.31 | CTATCC11996_RS21265 | -

Genes: CTATCC11996_RS03205, CTATCC11996_RS14710, CTATCC11996_RS21805, CTATCC11996_RS12740, CTATCC11996_RS23045, CTATCC11996_RS01810, CTATCC11996_RS06135, CTATCC11996_RS12890, CTATCC11996_RS05830, CTATCC11996_RS21155, CTATCC11996_RS04100, CTATCC11996_RS23055, CTATCC11996_RS23030, CTATCC11996_RS23040, CTATCC11996_RS23025, CTATCC11996_RS21765, CTATCC11996_RS18590, CTATCC11996_RS17975, CTATCC11996_RS21265